output_orthofinder_from_LF82 (PaulineGHG/aucomana): adenosylcobalamin salvage from cobalamin
Organism: an organism or community that the file does not name
3 reactions and 1 gene.

1. Cob(I)yrinic acid a,c-diamide adenosyltransferase
   cob(I)alamin-[corrinoid adenosyltranferase] + ATP → adenosylcob(III)alamin-[corrinoid adenosyltranferase] + triphosphate  (cytosol)
   Genes: SF1272

2. Cob(I)yrinic acid a,c-diamide adenosyltransferase
   adenosylcob(III)alamin-[corrinoid adenosyltranferase] → adenosylcobalamin + a  (cytosol)
   Genes: SF1272

3. Cob(I)yrinic acid a,c-diamide adenosyltransferase
   cob(II)alamin + a → cob(II)alamin-[corrinoid adenosyltranferase]  (cytosol)
   Genes: SF1272